# De Novo Triacylglycerol Biosynthesis TG(20:0/12:0/a-25:0) (SMP0101778, PW102818)

Organism: Mus musculus
Category: Metabolite Pathway / Metabolic
Propagated by homology from SMP0033621

## Reactions
1. NADH + Dihydroxyacetone phosphate + Hydrogen Ion => NAD + Glycerol 3-phosphate; catalysed by Glycerol-3-phosphate dehydrogenase [NAD(+)], cytoplasmic (Gpd1)
2. Eicosanoyl-CoA + Glycerol 3-phosphate => Coenzyme A + LPA(20:0/0:0); catalysed by Glycerol-3-phosphate acyltransferase 1, mitochondrial (Gpam)
3. Transport: LPA(20:0/0:0) [Mitochondrial Outer Membrane] => LPA(20:0/0:0) [Endoplasmic Reticulum Membrane]
4. LPA(20:0/0:0) + Lauroyl-CoA => Coenzyme A + PA(20:0/12:0); catalysed by 1-acyl-sn-glycerol-3-phosphate acyltransferase beta (Agpat2)
5. Water + PA(20:0/12:0) => DG(20:0/12:0/0:0) + Phosphate; catalysed by Phosphatidate phosphatase LPIN1 (Lpin1)
6. DG(20:0/12:0/0:0) + Anteisopentacosanoyl-CoA => Coenzyme A + TG(20:0/12:0/a-25:0); catalysed by Diacylglycerol O-acyltransferase 1 (Dgat1)

## Linked pathways
Glycolysis via Dihydroxyacetone phosphate

## Proteins
Diacylglycerol O-acyltransferase 1 (Dgat1, Q9Z2A7); Glycerol-3-phosphate acyltransferase 1, mitochondrial (Gpam, Q61586); Phosphatidate phosphatase LPIN1 (Lpin1, Q91ZP3); 1-acyl-sn-glycerol-3-phosphate acyltransferase beta (Agpat2, Q8K3K7); Glycerol-3-phosphate dehydrogenase [NAD(+)], cytoplasmic (Gpd1, P13707)

## Metabolites
Anteisopentacosanoyl-CoA; Coenzyme A; DG(20:0/12:0/0:0); Dihydroxyacetone phosphate; Eicosanoyl-CoA; Glycerol 3-phosphate; Hydrogen Ion; LPA(20:0/0:0); Lauroyl-CoA; NAD; NADH; PA(20:0/12:0); Phosphate; TG(20:0/12:0/a-25:0); Water

## Description
A triglyceride (TG, triacylglycerol, TAG, or triacylglyceride) is an ester derived from glycerol and three fatty acids. Triglycerides are the main constituents of body fat in humans and other animals, as well as vegetable fat. They are also present in the blood to enable the bidirectional transference of adipose fat and blood glucose from the liver, and are a major component of human skin oils (Wikipedia). De novo biosynthesis of triglycerides is also known as the phosphatidic acid pathway, and it is mainly associated with the liver and adipose tissue. All membrane-localized enzymes are coloured dark green in the image. First, dihydroxyacetone phosphate (or glycerone phosphate) from glycolysis is used by the cytosolic enzyme glycerol-3-phosphate dehydrogenase [NAD(+)] to synthesize sn-glycerol 3-phosphate. Second, the mitochondrial outer membrane enzyme glycerol-3-phosphate acyltransferase esterifies an acyl-group to the sn-1 position of sn-glycerol 3-phosphate to form 1-acyl-sn-glycerol 3-phosphate (lysophosphatidic acid or LPA). The next three steps are localized to the endoplasmic reticulum membrane. The enzyme 1-acyl-sn-glycerol-3-phosphate acyltransferase converts LPA into phosphatidic acid (1,2-diacyl-sn-glycerol 3-phosphate) by esterifying an acyl-group to the sn-2 position of the glycerol backbone. Next, magnesium-dependent phosphatidate phosphatase catalyzes the conversion of phosphatidic acid into diacylglycerol. Last, the enzyme diacylglycerol O-acyltransferase synthesizes triacylglycerol from diacylglycerol and a fatty acyl-CoA.

## References
PMID 8944226, PMID 3027100, PMID 3755721, PMID 3015943, PMID 11792863, PMID 11138012, PMID 16141072